One subsystem of Path2Models BMID000000142362, a genome-scale metabolic model of Neisseria meningitidis serogroup B / serotype 15 (strain H44/76): 4 reactions and 3 genes.
The model assigns no subsystems; reactions are grouped by the KEGG pathway of their KEGG reaction, so a group may be only a fragment of its pathway. Arrows are two-way because the pipeline did not curate directions.

1. D-glyceraldehyde-3-phosphate aldose-ketose-isomerase, EC 5.3.1.1
   glycerone phosphate <=> D-glyceraldehyde 3-phosphate  (intracellular)
   Genes: NMBH4476_1828

2. 1D-myo-Inositol 3-phosphate phosphohydrolase, EC 3.1.3.25
   H2O + 1D-myo-inositol 3-phosphate(2-) <=> myo-inositol + phosphate  (intracellular)
   Genes: NMBH4476_0872 or NMBH4476_1865

3. 1D-myo-Inositol 4-phosphate phosphohydrolase, EC 3.1.3.25
   H2O + 1D-myo-inositol 4-phosphate(2-) <=> myo-inositol + phosphate  (intracellular)
   Genes: NMBH4476_0872 or NMBH4476_1865

4. 1D-myo-Inositol 1-phosphate phosphohydrolase, EC 3.1.3.25
   H2O + 1D-myo-inositol 1-phosphate(2-) <=> myo-inositol + phosphate  (intracellular)
   Genes: NMBH4476_0872 or NMBH4476_1865

Genes: NMBH4476_1828, NMBH4476_0872, NMBH4476_1865

Subsystem: Inositol phosphate metabolism